A KEGG organism pathway
Organism: Hyphobacterium sp. CCMP332 (Prokaryotes > Bacteria > Alphaproteobacteria > Hyphobacterium) (part 6 of 6)
Genes are placed on KEGG's reference pathway by orthology. The organism may not use every step.

Further reactions
O-Phospho-L-serine <=> L-Cysteine. O-Phospho-L-serine + Hydrogen sulfide <=> L-Cysteine + Orthophosphate (R07274, EC 2.5.1.47). Catalysed by cysteine synthase: HXX25_04960, cysK.
Thymidine <=> dTMP. ATP + Thymidine <=> ADP + dTMP (R01567, EC 2.7.1.21). Catalysed by thymidine kinase: HXX25_10095.
dTTP <=> dTMP. dTTP + H2O <=> dTMP + Diphosphate (R11323, EC 3.6.1.9, 3.6.1.-). Catalysed by nucleoside triphosphate diphosphatase: mazG; nucleoside triphosphate pyrophosphatase: maf, HXX25_11555.
Thymidine <=> dTMP. dTMP + H2O <=> Thymidine + Orthophosphate (R01569, EC 3.1.3.5, 3.1.3.89). Catalysed by 5'/3'-nucleotidase: surE; 5'-nucleotidase: HXX25_07810.
3-Hydroxypimeloyl-CoA <=> 3-Oxopimeloyl-CoA. 3-Hydroxypimeloyl-CoA + NAD+ <=> 3-Oxopimeloyl-CoA + NADH + H+ (R05305, EC 1.1.1.35). Catalysed by 3-hydroxyacyl-CoA dehydrogenase / enoyl-CoA hydratase / 3-hydroxybutyryl-CoA epimerase: HXX25_08520; 3-hydroxyacyl-CoA dehydrogenase: HXX25_04845.
Biotin <=> Biotinyl-5'-AMP. ATP + Biotin <=> Diphosphate + Biotinyl-5'-AMP (R01074, EC 6.3.4.15). Catalysed by BirA family transcriptional regulator, biotin operon repressor / biotin---[acetyl-CoA-carboxylase] ligase: HXX25_04405.
Biotinyl-5'-AMP <=> Holo-[carboxylase]. Biotinyl-5'-AMP + Apo-[carboxylase] <=> AMP + Holo-[carboxylase] (R05145, EC 6.3.4.15). Catalysed by BirA family transcriptional regulator, biotin operon repressor / biotin---[acetyl-CoA-carboxylase] ligase: HXX25_04405.
HCO3- <=> CO2. HCO3- + H+ <=> CO2 + H2O (R10092, EC 4.2.1.1). Catalysed by carbonic anhydrase: HXX25_03560.
Tetrahydrobiopterin <=> 4a-Hydroxytetrahydrobiopterin. L-Phenylalanine + Tetrahydrobiopterin + Oxygen <=> L-Tyrosine + 4a-Hydroxytetrahydrobiopterin (R07211, EC 1.14.16.1). Catalysed by phenylalanine-4-hydroxylase: HXX25_01795.
4a-Hydroxytetrahydrobiopterin <=> Dihydrobiopterin. 4a-Hydroxytetrahydrobiopterin <=> Dihydrobiopterin + H2O (R04734, EC 4.2.1.96). Catalysed by 4a-hydroxytetrahydrobiopterin dehydratase: HXX25_12450.
Tetrahydrobiopterin <=> 7,8-Dihydrobiopterin. Tetrahydrobiopterin + NADP+ <=> 7,8-Dihydrobiopterin + NADPH + H+ (R11765, EC 1.5.1.3). Catalysed by dihydrofolate reductase: HXX25_02420.
Naringenin <=> Naringenin 7-O-beta-D-glucoside. Naringenin 7-O-beta-D-glucoside + H2O <=> Naringenin + beta-D-Glucose (R13081, EC 3.2.1.21). Catalysed by beta-glucosidase: HXX25_10215, HXX25_10255.
(S)-4-Hydroxymandelonitrile <=> Dhurrin. Dhurrin + H2O <=> (S)-4-Hydroxymandelonitrile + beta-D-Glucose (R10035, EC 3.2.1.21). Catalysed by beta-glucosidase: HXX25_10215, HXX25_10255.
Reduced FMN <=> Prenylated FMNH2. Dimethylallyl phosphate + Reduced FMN <=> Prenylated FMNH2 + Orthophosphate (R11225, EC 2.5.1.129). Catalysed by flavin prenyltransferase: HXX25_09620.
S-(Hydroxymethyl)glutathione <=> S-Formylglutathione. S-(Hydroxymethyl)glutathione + NAD+ <=> S-Formylglutathione + NADH + H+ (R06983, EC 1.1.1.284). Catalysed by S-(hydroxymethyl)glutathione dehydrogenase / alcohol dehydrogenase: HXX25_10000.
S-Formylglutathione <=> Formate. S-Formylglutathione + H2O <=> Formate + Glutathione (R00527, EC 3.1.2.12). Catalysed by S-formylglutathione hydrolase: fghA (HXX25_09990).
5-Oxoproline <=> L-Glutamate. ATP + 5-Oxoproline + 2 H2O <=> ADP + Orthophosphate + L-Glutamate (R00251, EC 3.5.2.9). Catalysed by 5-oxoprolinase (ATP-hydrolysing): HXX25_02160.
Propanoate <=> Propanoyl-CoA. ATP + Propanoate + CoA <=> AMP + Diphosphate + Propanoyl-CoA (R00925, EC 6.2.1.1). Catalysed by acetyl-CoA synthetase: acs.
myo-Inositol 4-phosphate <=> myo-Inositol. myo-Inositol 4-phosphate + H2O <=> myo-Inositol + Orthophosphate (R01186, EC 3.1.3.25). Catalysed by myo-inositol-1(or 4)-monophosphatase: HXX25_09700.
Agmatine <=> N-Carbamoylputrescine. Agmatine + H2O <=> N-Carbamoylputrescine + Ammonia (R01416, EC 3.5.3.12). Catalysed by agmatine deiminase: HXX25_09360.
N-Carbamoylputrescine <=> Putrescine. N-Carbamoylputrescine + H2O <=> Putrescine + CO2 + Ammonia (R01152, EC 3.5.1.53). Catalysed by N-carbamoylputrescine amidase: aguB (HXX25_09350).
5-Hydroxy-N-formylkynurenine <=> 5-Hydroxykynurenine. 5-Hydroxy-N-formylkynurenine + H2O <=> 5-Hydroxykynurenine + Formate (R04911, EC 3.5.1.9). Catalysed by arylformamidase: kynB.
3,4-Dihydroxymandelaldehyde <=> 3,4-Dihydroxyphenylethyleneglycol. 3,4-Dihydroxyphenylethyleneglycol + NAD+ <=> 3,4-Dihydroxymandelaldehyde + NADH + H+ (R04880, EC 1.1.1.1). Catalysed by S-(hydroxymethyl)glutathione dehydrogenase / alcohol dehydrogenase: HXX25_10000.
Creatinine <=> Creatine. Creatinine + H2O <=> Creatine (R01884, EC 3.5.2.10). Catalysed by creatinine amidohydrolase: HXX25_11915.
L-Glutamate 5-semialdehyde <=> L-Glutamate. L-Glutamate 5-semialdehyde + NAD+ + H2O <=> L-Glutamate + NADH + H+ (R00245, EC 1.2.1.88). Catalysed by RHH-type transcriptional regulator, proline utilization regulon repressor / proline dehydrogenase / delta 1-pyrroline-5-carboxylate dehydrogenase: putA.
3'-Phosphoadenylyl sulfate <=> Adenylyl sulfate. 3'-Phosphoadenylyl sulfate + H2O <=> Adenylyl sulfate + Orthophosphate (R00508, EC 3.1.3.7). Catalysed by 3'(2'), 5'-bisphosphate nucleotidase: cysQ (HXX25_00185).
Raffinose <=> Sucrose. Raffinose + H2O <=> D-Galactose + Sucrose (R01103, EC 3.2.1.22). Catalysed by alpha-galactosidase: HXX25_10320.
Melibiose <=> D-Glucose. Melibiose + H2O <=> D-Galactose + D-Glucose (R01101, EC 3.2.1.22). Catalysed by alpha-galactosidase: HXX25_10320.
D-Gal alpha 1->6D-Gal alpha 1->6D-Glucose <=> D-Galactose. D-Gal alpha 1->6D-Gal alpha 1->6D-Glucose + H2O <=> D-Galactose + Melibiose (R05549, EC 3.2.1.22). Catalysed by alpha-galactosidase: HXX25_10320.
Raffinose <=> Stachyose. Stachyose + H2O <=> Raffinose + D-Galactose (R03634, EC 3.2.1.22). Catalysed by alpha-galactosidase: HXX25_10320.
sn-Glycerol 3-phosphate <=> Glycerone phosphate. sn-Glycerol 3-phosphate + NAD+ <=> Glycerone phosphate + NADH + H+ (R00842, EC 1.1.1.94). Catalysed by glycerol-3-phosphate dehydrogenase (NAD(P)+): HXX25_11900.
sn-Glycerol 3-phosphate <=> Glycerone phosphate. sn-Glycerol 3-phosphate + NADP+ <=> Glycerone phosphate + NADPH + H+ (R00844, EC 1.1.1.94). Catalysed by glycerol-3-phosphate dehydrogenase (NAD(P)+): HXX25_11900.
sn-Glycerol 3-phosphate <=> Glycerol. ATP + Glycerol <=> ADP + sn-Glycerol 3-phosphate (R00847, EC 2.7.1.30). Catalysed by glycerol kinase: glpK (HXX25_13145).
sn-Glycerol 3-phosphate <=> Glycerone phosphate. sn-Glycerol 3-phosphate + FAD <=> Glycerone phosphate + FADH2 (R00848, EC 1.1.5.3). Catalysed by glycerol-3-phosphate dehydrogenase subunit C: HXX25_09905.
sn-Glycerol 3-phosphate <=> 1-Acyl-sn-glycerol 3-phosphate. Acyl phosphate + sn-Glycerol 3-phosphate <=> 1-Acyl-sn-glycerol 3-phosphate + Orthophosphate (R12241, EC 2.3.1.275). Catalysed by acyl phosphate:glycerol-3-phosphate acyltransferase: plsY (HXX25_05765).
Lactosylceramide <=> Globotriaosylceramide. H2O + Globotriaosylceramide <=> D-Galactose + Lactosylceramide (R05961, EC 3.2.1.22). Catalysed by alpha-galactosidase: HXX25_10320.
CDP-diacylglycerol + Phosphatidylglycerol <=> Cardiolipin. Phosphatidylglycerol + CDP-diacylglycerol <=> Cardiolipin + CMP (R02030, EC 2.7.8.41). Catalysed by cardiolipin synthase (CMP-forming): pgsA (HXX25_01755).
D-Glucose 6-phosphate <=> D-Glucose. ATP + D-Glucose <=> ADP + D-Glucose 6-phosphate (R00299, EC 2.7.1.2). Catalysed by glucokinase: glk.
D-Glucose 6-phosphate <=> D-Fructose 6-phosphate (R00771, EC 5.3.1.9). Catalysed by glucose-6-phosphate isomerase: pgi.
D-Ornithine <=> 5-Amino-2-oxopentanoic acid. D-Ornithine + 2-Oxo acid <=> 5-Amino-2-oxopentanoic acid + D-Amino acid (R02459, EC 2.6.1.21). Catalysed by D-alanine transaminase: HXX25_04755.
Glutathione <=> Cys-Gly. Glutathione + H2O <=> Cys-Gly + L-Glutamate (R00494, EC 3.4.19.13). Catalysed by gamma-glutamyltranspeptidase / glutathione hydrolase: ggt (HXX25_08905).
Cys-Gly <=> Glycine + L-Cysteine. Cys-Gly + H2O <=> L-Cysteine + Glycine (R00899, EC 3.4.11.1). Catalysed by leucyl aminopeptidase: HXX25_03850, HXX25_09070, HXX25_13060.
Glutathione <=> (5-L-Glutamyl)-L-amino acid. Glutathione + L-Amino acid <=> Cys-Gly + (5-L-Glutamyl)-L-amino acid (R01262, EC 2.3.2.2). Catalysed by gamma-glutamyltranspeptidase / glutathione hydrolase: ggt.
Glutathione <=> R-S-Glutathione. RX + Glutathione <=> Halide + R-S-Glutathione (R03522, EC 2.5.1.18). Catalysed by glutathione S-transferase: HXX25_00595, HXX25_01660, HXX25_02625, HXX25_04140, HXX25_07855, HXX25_10050, HXX25_10640, HXX25_11585, HXX25_12255.
R-S-Glutathione <=> R-S-Cysteinylglycine. R-S-Glutathione + H2O <=> R-S-Cysteinylglycine + L-Glutamate (R03916, EC 2.3.2.2). Catalysed by gamma-glutamyltranspeptidase / glutathione hydrolase: ggt.
R-S-Cysteinylglycine <=> S-Substituted L-cysteine. R-S-Cysteinylglycine + H2O <=> S-Substituted L-cysteine + Glycine (R04951, EC 3.4.11.1). Catalysed by leucyl aminopeptidase: HXX25_03850, HXX25_09070, HXX25_13060.
Glutathione disulfide <=> Glutathione. 2 Glutathione + NADP+ <=> Glutathione disulfide + NADPH + H+ (R00115, EC 1.8.1.7). Catalysed by glutathione reductase (NADPH): gor (HXX25_07155).
Glutathione disulfide <=> Glutathione. 2 Glutathione + ROOH <=> Glutathione disulfide + H2O + ROH (R12578, EC 1.11.1.27). Catalysed by glutaredoxin/glutathione-dependent peroxiredoxin: HXX25_08050.
Nitroalkane <=> Nitrite. Ethylnitronate + Oxygen + Reduced FMN <=> Acetaldehyde + Nitrite + FMN + H2O (R00025, EC 1.13.12.16). Catalysed by nitronate monooxygenase: HXX25_03185.
Peptide <=> L-Proline. Peptide + H2O <=> L-Proline + Peptide (R00135, EC 3.4.11.5). Catalysed by proline iminopeptidase: pip (HXX25_02495), pip (HXX25_03455).
4-Hydroxy-2-oxoglutarate <=> Glyoxylate. 4-Hydroxy-2-oxoglutarate <=> Pyruvate + Glyoxylate (R00470, EC 4.1.3.42). Catalysed by 2-dehydro-3-deoxyphosphogluconate aldolase / (4S)-4-hydroxy-2-oxoglutarate aldolase: eda.
L-Asparagine <=> L-Aspartate. L-Asparagine + H2O <=> L-Aspartate + Ammonia (R00485, EC 3.5.1.1). Catalysed by L-asparaginase / beta-aspartyl-peptidase: HXX25_03540, HXX25_11975.
ITP <=> IMP. ITP + H2O <=> IMP + Diphosphate (R00720, EC 3.6.1.66). Catalysed by XTP/dITP diphosphohydrolase: rdgB; nucleoside triphosphate diphosphatase: mazG.
ITP <=> IDP. ATP + IDP <=> ADP + ITP (R00722, EC 2.7.4.6). Catalysed by nucleoside-diphosphate kinase: ndk.
Ethanol <=> Acetaldehyde. Ethanol + NADP+ <=> Acetaldehyde + NADPH + H+ (R00746, EC 1.1.1.2). Catalysed by alcohol/geraniol dehydrogenase (NADP+): HXX25_08645.
Ethanol <=> Acetaldehyde. Ethanol + NAD+ <=> Acetaldehyde + NADH + H+ (R00754, EC 1.1.1.1). Catalysed by S-(hydroxymethyl)glutathione dehydrogenase / alcohol dehydrogenase: HXX25_10000.
D-Ribose <=> D-Ribose 5-phosphate. ATP + D-Ribose <=> ADP + D-Ribose 5-phosphate (R01051, EC 2.7.1.15). Catalysed by ribokinase: HXX25_00945.
ADP-ribose <=> D-Ribose 5-phosphate. ADP-ribose + H2O <=> AMP + D-Ribose 5-phosphate (R01054, EC 3.6.1.13, 3.6.1.-). Catalysed by ADP-ribose diphosphatase: HXX25_03230.
Phenyllactate <=> Phenylpyruvate. Phenyllactate + NAD+ <=> Phenylpyruvate + NADH + H+ (R01370, EC 1.1.1.237). Catalysed by hydroxycarboxylate dehydrogenase B: HXX25_01495.
Phenyllactate <=> Phenylpyruvate. Phenyllactate + NADP+ <=> Phenylpyruvate + NADPH + H+ (R01371, EC 1.1.1.237). Catalysed by hydroxycarboxylate dehydrogenase B: HXX25_01495.
Acyl-[acyl-carrier protein] <=> trans-2,3-Dehydroacyl-[acyl-carrier protein]. Acyl-[acyl-carrier protein] + NADP+ <=> trans-2,3-Dehydroacyl-[acyl-carrier protein] + NADPH + H+ (R01404, EC 1.3.1.10). Catalysed by enoyl-[acyl-carrier protein] reductase I: HXX25_11140.
Cob(I)alamin <=> Cobamide coenzyme. ATP + Cob(I)alamin <=> Triphosphate + Cobamide coenzyme (R01492, EC 2.5.1.17). Catalysed by cob(I)alamin adenosyltransferase: HXX25_00830.
Deoxycytidine <=> dCMP. dCMP + H2O <=> Deoxycytidine + Orthophosphate (R01664, EC 3.1.3.5, 3.1.3.89). Catalysed by 5'/3'-nucleotidase: surE; 5'-nucleotidase: HXX25_07810.
Pyridoxal <=> Pyridoxamine. Pyridoxamine + H2O + Oxygen <=> Pyridoxal + Ammonia + Hydrogen peroxide (R01710, EC 1.4.3.5). Catalysed by pyridoxamine 5'-phosphate oxidase: pdxH.
Pyridoxal <=> Pyridoxine. Pyridoxine + Oxygen <=> Pyridoxal + Hydrogen peroxide (R01711, EC 1.4.3.5). Catalysed by pyridoxamine 5'-phosphate oxidase: pdxH.
(R)-S-Lactoylglutathione <=> (R)-Lactate. (R)-S-Lactoylglutathione + H2O <=> Glutathione + (R)-Lactate (R01736, EC 3.1.2.6). Catalysed by hydroxyacylglutathione hydrolase: gloB (HXX25_00750).
Nicotinamide-beta-riboside <=> Nicotinamide D-ribonucleotide. Nicotinamide D-ribonucleotide + H2O <=> Nicotinamide-beta-riboside + Orthophosphate (R02323, EC 3.1.3.5). Catalysed by 5'/3'-nucleotidase: surE.
Nicotinamide D-ribonucleotide <=> NAD+. NAD+ + H2O <=> AMP + Nicotinamide D-ribonucleotide (R00103, EC 3.6.1.22, 3.6.1.9). Catalysed by NAD+ diphosphatase: nudC; nucleoside triphosphate diphosphatase: mazG.
Nicotinamide D-ribonucleotide <=> NAD+. ATP + Nicotinamide D-ribonucleotide <=> Diphosphate + NAD+ (R00137, EC 2.7.7.18). Catalysed by nicotinate-nucleotide adenylyltransferase: HXX25_12955.
Nicotinamide D-ribonucleotide <=> Nicotinate D-ribonucleotide. Nicotinamide D-ribonucleotide + H2O <=> Nicotinate D-ribonucleotide + Ammonia (R02322, EC 3.5.1.42). Catalysed by nicotinamide-nucleotide amidase: HXX25_04720.
Deoxyuridine <=> dUMP. ATP + Deoxyuridine <=> ADP + dUMP (R02099, EC 2.7.1.21). Catalysed by thymidine kinase: HXX25_10095.
Deoxyuridine <=> dUMP. dUMP + H2O <=> Deoxyuridine + Orthophosphate (R02102, EC 3.1.3.5, 3.1.3.89). Catalysed by 5'/3'-nucleotidase: surE; 5'-nucleotidase: HXX25_07810.
(R)-S-Lactoylglutathione <=> Methylglyoxal. (R)-S-Lactoylglutathione <=> Glutathione + Methylglyoxal (R02530, EC 4.4.1.5). Catalysed by lactoylglutathione lyase: HXX25_11455.
beta-D-Fructose 6-phosphate <=> alpha-D-Glucose 6-phosphate. alpha-D-Glucose 6-phosphate <=> beta-D-Fructose 6-phosphate (R02740, EC 5.3.1.9). Catalysed by glucose-6-phosphate isomerase: pgi.
2-Deoxy-D-ribose 5-phosphate <=> Deoxyribose. 2-Deoxy-D-ribose 5-phosphate + ADP <=> Deoxyribose + ATP (R02750, EC 2.7.1.15). Catalysed by ribokinase: HXX25_00945.
3-Oxoacyl-[acyl-carrier protein] <=> (3R)-3-Hydroxyacyl-[acyl-carrier protein]. (3R)-3-Hydroxyacyl-[acyl-carrier protein] + NADP+ <=> 3-Oxoacyl-[acyl-carrier protein] + NADPH + H+ (R02767, EC 1.1.1.100). Catalysed by 3-oxoacyl-[acyl-carrier protein] reductase: fabG, HXX25_05835, HXX25_09555.
(3R)-3-Hydroxyacyl-[acyl-carrier protein] <=> trans-2,3-Dehydroacyl-[acyl-carrier protein]. (3R)-3-Hydroxyacyl-[acyl-carrier protein] <=> trans-2,3-Dehydroacyl-[acyl-carrier protein] + H2O (R10208, EC 4.2.1.59). Catalysed by 3-hydroxyacyl-[acyl-carrier protein] dehydratase / trans-2-decenoyl-[acyl-carrier protein] isomerase: fabA; 3-hydroxyacyl-[acyl-carrier-protein] dehydratase: fabZ.
UDP-N-acetylmuramoyl-L-alanine <=> UDP-N-acetylmuramoyl-L-alanyl-D-glutamate. ATP + UDP-N-acetylmuramoyl-L-alanine + D-Glutamate <=> ADP + Orthophosphate + UDP-N-acetylmuramoyl-L-alanyl-D-glutamate (R02783, EC 6.3.2.9). Catalysed by UDP-N-acetylmuramoylalanine--D-glutamate ligase: HXX25_02225.
UDP-N-acetylmuramoyl-L-alanyl-gamma-D-glutamyl-L-lysine <=> UDPMurNAc(oyl-L-Ala-D-gamma-Glu-L-Lys-D-Ala-D-Ala). ATP + UDP-N-acetylmuramoyl-L-alanyl-gamma-D-glutamyl-L-lysine + D-Alanyl-D-alanine <=> ADP + Orthophosphate + UDPMurNAc(oyl-L-Ala-D-gamma-Glu-L-Lys-D-Ala-D-Ala) (R04573, EC 6.3.2.10). Catalysed by UDP-N-acetylmuramoyl-tripeptide--D-alanyl-D-alanine ligase: HXX25_02215.
UDPMurNAc(oyl-L-Ala-D-gamma-Glu-L-Lys-D-Ala-D-Ala) <=> MurAc(oyl-L-Ala-D-gamma-Glu-L-Lys-D-Ala-D-Ala)-diphospho-undecaprenol. UDPMurNAc(oyl-L-Ala-D-gamma-Glu-L-Lys-D-Ala-D-Ala) + di-trans,poly-cis-Undecaprenyl phosphate <=> UMP + MurAc(oyl-L-Ala-D-gamma-Glu-L-Lys-D-Ala-D-Ala)-diphospho-undecaprenol (R05629, EC 2.7.8.13). Catalysed by phospho-N-acetylmuramoyl-pentapeptide-transferase: HXX25_02220.
MurAc(oyl-L-Ala-D-gamma-Glu-L-Lys-D-Ala-D-Ala)-diphospho-undecaprenol <=> Undecaprenyl-diphospho-N-acetylmuramoyl-(N-acetylglucosamine)-L-alanyl-gamma-D-glutamyl-L-lysyl-D-alanyl-D-alanine. MurAc(oyl-L-Ala-D-gamma-Glu-L-Lys-D-Ala-D-Ala)-diphospho-undecaprenol + UDP-N-acetyl-alpha-D-glucosamine <=> Undecaprenyl-diphospho-N-acetylmuramoyl-(N-acetylglucosamine)-L-alanyl-gamma-D-glutamyl-L-lysyl-D-alanyl-D-alanine + UDP (R05662, EC 2.4.1.227). Catalysed by UDP-N-acetylglucosamine--N-acetylmuramyl-(pentapeptide) pyrophosphoryl-undecaprenol N-acetylglucosamine transferase: murG.
XTP <=> Xanthosine 5'-phosphate. XTP + H2O <=> Xanthosine 5'-phosphate + Diphosphate (R02720, EC 3.6.1.66). Catalysed by XTP/dITP diphosphohydrolase: rdgB.
Pantetheine <=> Pantetheine 4'-phosphate. ATP + Pantetheine <=> ADP + Pantetheine 4'-phosphate (R02971, EC 2.7.1.33). Catalysed by type III pantothenate kinase: HXX25_04410.
UDP-N-acetylmuramoyl-L-alanine <=> UDP-N-acetylmuramate. ATP + UDP-N-acetylmuramate + L-Alanine <=> ADP + Orthophosphate + UDP-N-acetylmuramoyl-L-alanine (R03193, EC 6.3.2.8). Catalysed by UDP-N-acetylmuramate--alanine ligase: HXX25_02240.
2-Carboxy-2,5-dihydro-5-oxofuran-2-acetate <=> 3-Carboxy-cis,cis-muconate (R03307, EC 5.5.1.2). Catalysed by 3-carboxy-cis,cis-muconate cycloisomerase: HXX25_10170.
(R)-3-(4-Hydroxyphenyl)lactate <=> 3-(4-Hydroxyphenyl)pyruvate. (R)-3-(4-Hydroxyphenyl)lactate + NAD+ <=> 3-(4-Hydroxyphenyl)pyruvate + NADH + H+ (R03337, EC 1.1.1.237). Catalysed by hydroxycarboxylate dehydrogenase B: HXX25_01495.
(R)-3-(4-Hydroxyphenyl)lactate <=> 3-(4-Hydroxyphenyl)pyruvate. (R)-3-(4-Hydroxyphenyl)lactate + NADP+ <=> 3-(4-Hydroxyphenyl)pyruvate + NADPH + H+ (R03339, EC 1.1.1.237). Catalysed by hydroxycarboxylate dehydrogenase B: HXX25_01495.
2',3'-Cyclic AMP <=> 3'-AMP. 2',3'-Cyclic AMP + H2O <=> 3'-AMP (R03537, EC 3.1.4.16). Catalysed by 2',3'-cyclic-nucleotide 2'-phosphodiesterase: HXX25_00265.
3'-AMP <=> Adenosine. 3'-AMP + H2O <=> Adenosine + Orthophosphate (R01562, EC 3.1.3.6). Catalysed by 5'/3'-nucleotidase: surE.
2',3'-Cyclic UMP <=> 3'-UMP. 2',3'-Cyclic UMP + H2O <=> 3'-UMP (R03538, EC 3.1.4.16). Catalysed by 2',3'-cyclic-nucleotide 2'-phosphodiesterase: HXX25_00265.
3'-UMP <=> Uridine. 3'-UMP + H2O <=> Uridine + Orthophosphate (R01877, EC 3.1.3.6). Catalysed by 5'/3'-nucleotidase: surE.
Carbamate <=> Carbamoyl phosphate. ATP + Carbamate <=> ADP + Carbamoyl phosphate (R01395, EC 6.3.5.5). Catalysed by carbamoyl-phosphate synthase small subunit: carA.
L-Selenocysteine <=> L-Alanine + Hydrogen selenide. L-Selenocysteine + Reduced acceptor <=> Hydrogen selenide + L-Alanine + Acceptor (R03599, EC 4.4.1.16). Catalysed by cysteine desulfurase / selenocysteine lyase: HXX25_04125.
Glutaminyl-tRNA <=> L-Glutamyl-tRNA(Gln). Glutaminyl-tRNA + L-Glutamate + Orthophosphate + ADP <=> L-Glutamyl-tRNA(Gln) + L-Glutamine + ATP + H2O (R03905, EC 6.3.5.7). Catalysed by aspartyl-tRNA(Asn)/glutamyl-tRNA(Gln) amidotransferase subunit A: gatA (HXX25_05725); aspartyl-tRNA(Asn)/glutamyl-tRNA(Gln) amidotransferase subunit C: gatC (HXX25_05735).
2',3'-Cyclic CMP <=> 3'-CMP. 2',3'-Cyclic CMP + H2O <=> 3'-CMP (R03929, EC 3.1.4.16). Catalysed by 2',3'-cyclic-nucleotide 2'-phosphodiesterase: HXX25_00265.
3'-CMP <=> Cytidine. 3'-CMP + H2O <=> Cytidine + Orthophosphate (R02370, EC 3.1.3.6). Catalysed by 5'/3'-nucleotidase: surE.
3-Hydroxyisovaleryl-CoA <=> 3-Methylcrotonyl-CoA. 3-Hydroxyisovaleryl-CoA <=> 3-Methylcrotonyl-CoA + H2O (R04137, EC 4.2.1.17). Catalysed by enoyl-CoA hydratase: HXX25_11035; 3-hydroxyacyl-CoA dehydrogenase / enoyl-CoA hydratase / 3-hydroxybutyryl-CoA epimerase: HXX25_08520.
alpha-D-Galactosyl-(1->4)-beta-D-galactosyl-(1->4)-beta-D-glucosyl-(1<->1)-ceramide <=> Lactosylceramide. alpha-D-Galactosyl-(1->4)-beta-D-galactosyl-(1->4)-beta-D-glucosyl-(1<->1)-ceramide + H2O <=> D-Galactose + Lactosylceramide (R03618, EC 3.2.1.22). Catalysed by alpha-galactosidase: HXX25_10320.
(2S,3S)-3-Hydroxy-2-methylbutanoyl-CoA <=> 2-Methylacetoacetyl-CoA. (2S,3S)-3-Hydroxy-2-methylbutanoyl-CoA + NAD+ <=> 2-Methylacetoacetyl-CoA + NADH + H+ (R04203, EC 1.1.1.35). Catalysed by 3-hydroxyacyl-CoA dehydrogenase / enoyl-CoA hydratase / 3-hydroxybutyryl-CoA epimerase: HXX25_08520.
(2S,3S)-3-Hydroxy-2-methylbutanoyl-CoA <=> 2-Methylbut-2-enoyl-CoA. (2S,3S)-3-Hydroxy-2-methylbutanoyl-CoA <=> 2-Methylbut-2-enoyl-CoA + H2O (R04204, EC 4.2.1.17). Catalysed by enoyl-CoA hydratase: HXX25_11035; 3-hydroxyacyl-CoA dehydrogenase / enoyl-CoA hydratase / 3-hydroxybutyryl-CoA epimerase: HXX25_08520.
2-Methylbut-2-enoyl-CoA <=> (S)-2-Methylbutanoyl-CoA. (S)-2-Methylbutanoyl-CoA + Acceptor <=> 2-Methylbut-2-enoyl-CoA + Reduced acceptor (R03172, EC 1.3.8.7). Catalysed by acyl-CoA dehydrogenase: HXX25_08335, HXX25_09885.
Phenylpropanoate <=> cis-3-(Carboxy-ethyl)-3,5-cyclo-hexadiene-1,2-diol. Phenylpropanoate + Oxygen + NADH + H+ <=> cis-3-(Carboxy-ethyl)-3,5-cyclo-hexadiene-1,2-diol + NAD+ (R06782, EC 1.14.12.19). Catalysed by 3-phenylpropionate/trans-cinnamate dioxygenase ferredoxin reductase component: HXX25_09485.
Se-Methyl-L-selenocysteine <=> Methaneselenol. Se-Methyl-L-selenocysteine + H2O <=> Pyruvate + Ammonia + Methaneselenol (R09366, EC 4.4.1.1). Catalysed by cystathionine gamma-lyase: HXX25_11700.
L-Selenocystathionine <=> Selenohomocysteine. L-Selenocystathionine + H2O <=> Selenohomocysteine + Ammonia + Pyruvate (R04941, EC 4.4.1.13). Catalysed by cysteine-S-conjugate beta-lyase: metC.
Selenohomocysteine <=> L-Selenomethionine. Selenohomocysteine + 5-Methyltetrahydropteroyltri-L-glutamate <=> L-Selenomethionine + Tetrahydropteroyltri-L-glutamate (R09365, EC 2.1.1.13). Catalysed by 5-methyltetrahydrofolate--homocysteine methyltransferase: HXX25_02120, metH.
L-Selenomethionine <=> Methaneselenol. L-Selenomethionine + H2O <=> Methaneselenol + Ammonia + 2-Oxobutanoate (R04770, EC 4.4.1.1, 4.4.1.11). Catalysed by cystathionine gamma-lyase: HXX25_11700; methionine-gamma-lyase: HXX25_06800, HXX25_13130.
2',3'-Cyclic GMP <=> Guanosine 3'-phosphate. 2',3'-Cyclic GMP + H2O <=> Guanosine 3'-phosphate (R05135, EC 3.1.4.16). Catalysed by 2',3'-cyclic-nucleotide 2'-phosphodiesterase: HXX25_00265.
Guanosine 3'-phosphate <=> Guanosine. Guanosine 3'-phosphate + H2O <=> Guanosine + Orthophosphate (R02148, EC 3.1.3.6). Catalysed by 5'/3'-nucleotidase: surE.
trans-3-Chloroallyl aldehyde <=> trans-3-Chloro-2-propene-1-ol. trans-3-Chloro-2-propene-1-ol + NAD+ <=> trans-3-Chloroallyl aldehyde + NADH + H+ (R05233, EC 1.1.1.1). Catalysed by S-(hydroxymethyl)glutathione dehydrogenase / alcohol dehydrogenase: HXX25_10000.
trans-3-Chloro-2-propene-1-ol <=> trans-1,3-Dichloropropene. trans-1,3-Dichloropropene + H2O <=> trans-3-Chloro-2-propene-1-ol + Hydrochloric acid (R05367, EC 3.8.1.5). Catalysed by haloalkane dehalogenase: HXX25_04670.
cis-3-Chloroallyl aldehyde <=> cis-3-Chloro-2-propene-1-ol. cis-3-Chloro-2-propene-1-ol + NAD+ <=> cis-3-Chloroallyl aldehyde + NADH + H+ (R05234, EC 1.1.1.1). Catalysed by S-(hydroxymethyl)glutathione dehydrogenase / alcohol dehydrogenase: HXX25_10000.
cis-3-Chloro-2-propene-1-ol <=> cis-1,3-Dichloropropene. cis-1,3-Dichloropropene + H2O <=> cis-3-Chloro-2-propene-1-ol + Hydrochloric acid (R05368, EC 3.8.1.5). Catalysed by haloalkane dehalogenase: HXX25_04670.
2-Chloroethanol <=> 1,2-Dichloroethane. 1,2-Dichloroethane + H2O <=> 2-Chloroethanol + Hydrochloric acid (R05284, EC 3.8.1.5). Catalysed by haloalkane dehalogenase: HXX25_04670.
cis-2-Chloro-4-carboxymethylenebut-2-en-1,4-olide <=> 2-Chloromaleylacetate. cis-2-Chloro-4-carboxymethylenebut-2-en-1,4-olide + H2O <=> 2-Chloromaleylacetate (R05511, EC 3.1.1.45). Catalysed by carboxymethylenebutenolidase: HXX25_11595, HXX25_11770, HXX25_11820.
L-Allothreonine <=> Glycine. L-Allothreonine <=> Glycine + Acetaldehyde (R06171, EC 4.1.2.48). Catalysed by threonine aldolase: HXX25_01890.
4-Fluoromuconolactone <=> 2-Maleylacetate. 4-Fluoromuconolactone + H2O <=> 2-Maleylacetate + Hydrofluoric acid (R08121, EC 3.1.1.45). Catalysed by carboxymethylenebutenolidase: HXX25_11595, HXX25_11770, HXX25_11820.
Linamarin <=> Acetone cyanohydrin. Linamarin + H2O <=> Acetone cyanohydrin + beta-D-Glucose (R10040, EC 3.2.1.21). Catalysed by beta-glucosidase: HXX25_10215, HXX25_10255.
(S)-2-Aminobutanoate <=> 2-Oxobutanoate. (S)-2-Aminobutanoate + 2-Oxoglutarate <=> 2-Oxobutanoate + L-Glutamate (R10991, EC 2.6.1.42). Catalysed by branched-chain amino acid aminotransferase: HXX25_02590, HXX25_08170.
(S)-2-Aminobutanoate <=> gamma-L-Glutamyl-L-2-aminobutyrate. ATP + L-Glutamate + (S)-2-Aminobutanoate <=> ADP + Orthophosphate + gamma-L-Glutamyl-L-2-aminobutyrate (R10993, EC 6.3.2.2). Catalysed by glutamate---cysteine ligase: HXX25_08135.
gamma-L-Glutamyl-L-2-aminobutyrate <=> Ophthalmate. ATP + gamma-L-Glutamyl-L-2-aminobutyrate + Glycine <=> ADP + Orthophosphate + Ophthalmate (R10994, EC 6.3.2.3). Catalysed by glutathione synthase: gshB.
H. pylori KDO2-lipid IVA <=> Stearoyl-KDO2-lipid IVA. Octadecanoyl-[acyl-carrier protein] + H. pylori KDO2-lipid IVA <=> Stearoyl-KDO2-lipid IVA + Acyl-carrier protein (R12193, EC 2.3.1.-). Catalysed by Kdo2-lipid IVA lauroyltransferase/acyltransferase: HXX25_08290.
Acyl-[acyl-carrier protein] <=> Acyl phosphate. Acyl-[acyl-carrier protein] + Orthophosphate <=> Acyl phosphate + Acyl-carrier protein (R12240, EC 2.3.1.274). Catalysed by phosphate acyltransferase: plsX (HXX25_05110).
Daidzin <=> Daidzein. Daidzin + H2O <=> Daidzein + beta-D-Glucose (R13051, EC 3.2.1.21). Catalysed by beta-glucosidase: HXX25_10215, HXX25_10255.
Acyl-[acyl-carrier protein] + Malonyl-[acyl-carrier protein] <=> 3-Oxoacyl-[acyl-carrier protein] + CO2 + Acyl-carrier protein (R02768, EC 2.3.1.179, 2.3.1.41). Catalysed by 3-oxoacyl-[acyl-carrier-protein] synthase I: fabB; 3-oxoacyl-[acyl-carrier-protein] synthase II: fabF.
1,3,4,6-Tetrachloro-1,4-cyclohexadiene + H2O <=> 2,4,5-Trichloro-2,5-cyclohexadiene-1-ol + Hydrochloric acid (R05369, EC 3.8.1.5). Catalysed by haloalkane dehalogenase: HXX25_04670.
2,4,5-Trichloro-2,5-cyclohexadiene-1-ol + H2O <=> 2,5-Dichloro-2,5-cyclohexadiene-1,4-diol + Hydrochloric acid (R05370, EC 3.8.1.5). Catalysed by haloalkane dehalogenase: HXX25_04670.

Other genes on the map
ccoN (HXX25_12155): cytochrome-c oxidase, cbb3-type subunit I [K00404; EC 7.1.1.9]
ccoO (HXX25_12150): cytochrome-c oxidase, cbb3-type subunit II [K00405]
ccoP (HXX25_12140): cytochrome-c oxidase, cbb3-type subunit III [K00406]
HXX25_12145: cbb3-type cytochrome c oxidase subunit 3 [K00407]
petA (HXX25_01630): ubiquinol-cytochrome c reductase iron-sulfur subunit [K00411; EC 7.1.1.8]
HXX25_01635: cytochrome b/b6 [K00412]
HXX25_01640: cytochrome c1 [K00413]
HXX25_07960: F0F1 ATP synthase subunit A [K02108]
HXX25_07970: F0F1 ATP synthase subunit B' [K02109]
HXX25_07975: F0F1 ATP synthase subunit B [K02109]
HXX25_07965: F0F1 ATP synthase subunit C [K02110]
HXX25_12875: F0F1 ATP synthase subunit alpha [K02111; EC 7.1.2.2, 7.2.2.1]
atpD (HXX25_12885): F0F1 ATP synthase subunit beta [K02112; EC 7.1.2.2, 7.2.2.1]
HXX25_12870: F0F1 ATP synthase subunit delta [K02113]
HXX25_12895: F0F1 ATP synthase subunit epsilon [K02114]
HXX25_12880: F0F1 ATP synthase subunit gamma [K02115]
HXX25_08085: cytochrome c oxidase assembly protein [K02258]
ctaD (HXX25_08100): cytochrome c oxidase subunit I [K02274; EC 7.1.1.9]
coxB (HXX25_08105): cytochrome c oxidase subunit II [K02275; EC 7.1.1.9]
HXX25_08080: cytochrome c oxidase subunit 3 [K02276; EC 7.1.1.9]
HXX25_07765: glycosyltransferase family 9 protein [K02849; EC 2.4.99.25]
HXX25_02205: penicillin-binding protein 2 [K03587; EC 3.4.16.4]
HXX25_04050: penicillin-binding protein 1A [K05366; EC 2.4.99.28, 3.4.16.4]
HXX25_07380: PBP1A family penicillin-binding protein [K05366; EC 2.4.99.28, 3.4.16.4]
HXX25_10715: PBP1A family penicillin-binding protein [K05366; EC 2.4.99.28, 3.4.16.4]
pbpC (HXX25_09505): penicillin-binding protein 1C [K05367; EC 2.4.99.28]
mrdA (HXX25_02480): penicillin-binding protein 2 [K05515; EC 3.4.16.4]
HXX25_04795: D-alanyl-D-alanine carboxypeptidase [K07258; EC 3.4.16.4]
HXX25_06670: cytochrome c family protein [K08738]
HXX25_09060: cytochrome c family protein [K08738]

This pathway is Metabolic pathways - Hyphobacterium sp. CCMP332.
KEGG pathway hyt01100

Modules complete in this genome
Serine biosynthesis, glycerate-3P => serine (M00020)
Cysteine biosynthesis, serine => cysteine (M00021)
Tryptophan biosynthesis, chorismate => tryptophan (M00023)
Tetrahydrofolate biosynthesis, GTP => THF (M00126)
Histidine biosynthesis, PRPP => histidine (M00026)
Ornithine biosynthesis, glutamate => ornithine (M00028)
De novo purine biosynthesis, PRPP + glutamine => IMP (M00048)
Adenine ribonucleotide biosynthesis, IMP => ADP,ATP (M00049)
Guanine ribonucleotide biosynthesis, IMP => GDP,GTP (M00050)
Cytochrome c oxidase, cbb3-type (M00156)
Deoxyribonucleotide biosynthesis, ADP/GDP/CDP/UDP => dATP/dGTP/dCTP/dUTP (M00053)
Leucine degradation, leucine => acetoacetate + acetyl-CoA (M00036)
Cysteine biosynthesis, homocysteine + serine => cysteine (M00338)
Citrate cycle, first carbon oxidation, oxaloacetate => 2-oxoglutarate (M00010)
Glyoxylate cycle (M00012)
Gluconeogenesis, oxaloacetate => fructose-6P (M00003)
PRPP biosynthesis, ribose-5P => PRPP (M00005)
NAD biosynthesis, aspartate => quinolinate => NAD (M00115)
Glutathione biosynthesis, glutamate => glutathione (M00118)
Pentose phosphate pathway, non-oxidative phase, fructose-6P => ribose-5P (M00007)
Entner-Doudoroff pathway, glucose-6P => glyceraldehyde-3P + pyruvate (M00008)
Propanoyl-CoA metabolism, propanoyl-CoA => succinyl-CoA (M00741)
Cytochrome bc1 complex respiratory unit (M00151)
Cytochrome c oxidase, prokaryotes (M00155)
UDP-Glc biosynthesis, Glc => UDP-Glc (M00549)
Glycine cleavage system (M00621)
UDP-Gal biosynthesis, Gal => UDP-Gal (M00554)
F-type ATPase, prokaryotes and chloroplasts (M00157)
Fatty acid biosynthesis, initiation (M00082)
Fatty acid biosynthesis, elongation (M00083)
Pyruvate oxidation, pyruvate => acetyl-CoA (M00307)
beta-Oxidation (M00087)
CAM (Crassulacean acid metabolism), light (M00169)
dTDP-L-Rha biosynthesis, Glc-1P => dTDP-L-Rha (M00793)
Arginine biosynthesis, glutamate => acetylcitrulline => arginine (M00845)
Lipoic acid biosynthesis, plants and bacteria, octanoyl-ACP => dihydrolipoyl-E2/H (M00881)
Molybdenum cofactor biosynthesis, GTP => molybdenum cofactor (M00880)
Pyrimidine deoxyribonucleotide biosynthesis, UDP => dTTP (M00938)
Proline degradation, proline => glutamate (M00970)
UDP-GlcNAc biosynthesis, prokaryotes, Fru-6P => UDP-GlcNAc (M00909)
UDP-MurNAc biosynthesis, Fru-6P => UDP-MurNAc (M00995)
PreQ1 biosynthesis, GTP => 7-Aminomethyl-7-deazaguanine (M00988)
UDP-GlcA/GalA biosynthesis, UDP-Glc => UDP-GlcA => UDP-GalA (M00999)
GDP-Man biosynthesis, Fru-6P => GDP-Man (M01000)

Related pathways
Glycolysis / Gluconeogenesis; Citrate cycle (TCA cycle); Pentose phosphate pathway; Pentose and glucuronate interconversions; Fructose and mannose metabolism; Galactose metabolism; Ascorbate and aldarate metabolism; Fatty acid biosynthesis; Fatty acid degradation; Ubiquinone and other terpenoid-quinone biosynthesis; Oxidative phosphorylation; Arginine biosynthesis; Purine metabolism; Pyrimidine metabolism; Alanine, aspartate and glutamate metabolism; Glycine, serine and threonine metabolism; Monobactam biosynthesis; Cysteine and methionine metabolism; Valine, leucine and isoleucine degradation; Valine, leucine and isoleucine biosynthesis; Lysine biosynthesis; Lysine degradation; Arginine and proline metabolism; Histidine metabolism; Tyrosine metabolism; Phenylalanine metabolism; Chlorocyclohexane and chlorobenzene degradation; Benzoate degradation; Fluorobenzoate degradation; Tryptophan metabolism; Phenylalanine, tyrosine and tryptophan biosynthesis; Novobiocin biosynthesis; beta-Alanine metabolism; Taurine and hypotaurine metabolism; Selenocompound metabolism; Cyanoamino acid metabolism; D-Amino acid metabolism; Glutathione metabolism; Starch and sucrose metabolism; Amino sugar and nucleotide sugar metabolism; Streptomycin biosynthesis; Polyketide sugar unit biosynthesis; Acarbose and validamycin biosynthesis; Lipopolysaccharide biosynthesis; O-Antigen nucleotide sugar biosynthesis; Exopolysaccharide biosynthesis; Peptidoglycan biosynthesis; Teichoic acid biosynthesis; Glycerolipid metabolism; Inositol phosphate metabolism; Glycerophospholipid metabolism; Sphingolipid metabolism; Pyruvate metabolism; Toluene degradation; Chloroalkane and chloroalkene degradation; Naphthalene degradation; Aminobenzoate degradation; Glyoxylate and dicarboxylate metabolism; Propanoate metabolism; Styrene degradation; Butanoate metabolism; One carbon pool by folate; Methane metabolism; Carbon fixation by Calvin cycle; Other carbon fixation pathways; Thiamine metabolism; Riboflavin metabolism; Vitamin B6 metabolism; Nicotinate and nicotinamide metabolism; Pantothenate and CoA biosynthesis; Biotin metabolism; Lipoic acid metabolism; Folate biosynthesis; Porphyrin metabolism; Terpenoid backbone biosynthesis; Limonene degradation; Carotenoid biosynthesis; Pinene, camphor and geraniol degradation; Nitrogen metabolism; Sulfur metabolism; Caprolactam degradation; Degradation of flavonoids; Biosynthesis of various plant secondary metabolites
